One subsystem of AGORA2 Ruminococcus nov ERR2230055, a genome-scale metabolic model of Ruminococcus nov ERR2230055, version 2.01: 18 reactions and 15 genes.

- L-aspartate + Water + O2 -> Hydrogen peroxide + Ammonium + Oxaloacetate in the cytosol. L-aspartate oxidase (EC 1.4.3.16), encoded by ERR2230055.contigs.RAST.CDS.2643 or ERR2230055.contigs.RAST.CDS.1895.
- L-aspartate + Fumarate -> proton + Iminoaspartate + Succinate in the cytosol. L-aspartate oxidase (EC 1.4.3.16), no gene assigned.
- Dihydroxyacetone phosphate + Iminoaspartate -> 2 Water + hydrogenphosphate + quinolinate(2-) in the cytosol. quinolinate synthase (EC 4.1.99.-), encoded by ERR2230055.contigs.RAST.CDS.3240.
- 2 proton + 5-Phospho-alpha-D-ribose 1-diphosphate + quinolinate(2-) -> Carbon dioxide + Nicotinate D-ribonucleotide + Diphosphate in the cytosol. Nicotinate-Nucleotide Diphosphorylase (Carboxylating) (EC 2.4.2.19), encoded by ERR2230055.contigs.RAST.CDS.1035.
- ATP + proton + Nicotinate D-ribonucleotide -> Deamino-NAD+ + Diphosphate in the cytosol. Nicotinate-Nucleotide Adenylyltransferase (EC 2.7.7.1, 2.7.7.18), encoded by ERR2230055.contigs.RAST.CDS.2222.
- ATP + Deamino-NAD+ + Ammonium -> AMP + proton + Nicotinamide adenine dinucleotide + Diphosphate in the cytosol. NAD synthase (nh3) (EC 6.3.1.5, 6.3.5.1), encoded by ERR2230055.contigs.RAST.CDS.2811 or ERR2230055.contigs.RAST.CDS.550.
- ATP + Deamino-NAD+ + L-glutamine + Water -> AMP + L-glutamate + proton + Nicotinamide adenine dinucleotide + Diphosphate in the cytosol. NAD Synthase (Glutamine-Hydrolysing) (EC 6.3.5.1), encoded by ERR2230055.contigs.RAST.CDS.550.
- 5,6-Dimethylbenzimidazole + Nicotinate D-ribonucleotide -> N1-(5-Phospho-alpha-D-ribosyl)-5,6-dimethylbenzimidazole + proton + Nicotinate in the cytosol. Nicotinate-nucleotide dimethylbenzimidazole phosphoribosyltransferase (EC 2.4.2.21), encoded by ERR2230055.contigs.RAST.CDS.1323.
- proton + Nicotinate + 5-Phospho-alpha-D-ribose 1-diphosphate -> Nicotinate D-ribonucleotide + Diphosphate in the cytosol. NAPRTase (EC 2.4.2.11), encoded by ERR2230055.contigs.RAST.CDS.2118.
- proton + Nicotinate + alpha-D-Ribose 1-phosphate <-> Nicotinate D-ribonucleoside + hydrogenphosphate in the cytosol. nucleotide phosphatase (EC 2.4.2.1), encoded by ERR2230055.contigs.RAST.CDS.1476.
- L-aspartate + O2 -> Hydrogen peroxide + proton + Iminoaspartate in the cytosol. L-aspartate oxidase (EC 1.4.3.16), encoded by ERR2230055.contigs.RAST.CDS.1895 or ERR2230055.contigs.RAST.CDS.2643.
- ATP + Nicotinamide adenine dinucleotide -> ADP + proton + Nicotinamide adenine dinucleotide phosphate in the cytosol. NAD Kinase (EC 2.7.1.23), encoded by ERR2230055.contigs.RAST.CDS.858.
- dTTP + Nicotinamide adenine dinucleotide -> dTDP + proton + Nicotinamide adenine dinucleotide phosphate in the cytosol. NAD kinase (dTTP) (EC 2.7.1.23), encoded by ERR2230055.contigs.RAST.CDS.858.
- ATP + proton + NMN -> Nicotinamide adenine dinucleotide + Diphosphate in the cytosol. nicotinamide-nucleotide adenylyltransferase (EC 2.7.7.1, 2.7.7.18), encoded by ERR2230055.contigs.RAST.CDS.1667.
- ADP + proton + NMN -> ATP + N-Ribosylnicotinamide in the cytosol. NMN phosphatase (EC 3.1.3.2), encoded by ERR2230055.contigs.RAST.CDS.1667.
- hydrogenphosphate + N-Ribosylnicotinamide <-> proton + Nicotinamide + alpha-D-Ribose 1-phosphate in the cytosol. Purine-Nucleoside Phosphorylase (EC 2.4.2.-, 2.4.2.1), encoded by ERR2230055.contigs.RAST.CDS.1476.
- proton + Nicotinamide + 5-Phospho-alpha-D-ribose 1-diphosphate -> NMN + Diphosphate in the cytosol. Nicotinamide Ribotide (NMN) Synthetase (EC 2.4.2.12), encoded by ERR2230055.contigs.RAST.CDS.2808.
- Water + Nicotinamide -> Nicotinate + Ammonium in the cytosol. nicotinamidase (EC 3.5.1.19), encoded by ERR2230055.contigs.RAST.CDS.2117 or ERR2230055.contigs.RAST.CDS.2806.

Genes: ERR2230055.contigs.RAST.CDS.2643, ERR2230055.contigs.RAST.CDS.1895, ERR2230055.contigs.RAST.CDS.858, ERR2230055.contigs.RAST.CDS.2811, ERR2230055.contigs.RAST.CDS.550, ERR2230055.contigs.RAST.CDS.2118, ERR2230055.contigs.RAST.CDS.1667, ERR2230055.contigs.RAST.CDS.2808, ERR2230055.contigs.RAST.CDS.2117, ERR2230055.contigs.RAST.CDS.2806, ERR2230055.contigs.RAST.CDS.2222, ERR2230055.contigs.RAST.CDS.1323, ERR2230055.contigs.RAST.CDS.1035, ERR2230055.contigs.RAST.CDS.1476, ERR2230055.contigs.RAST.CDS.3240

Subsystem: NAD metabolism